Pseudomonas putida KT2440 (brsynth/rptools): metacyc:flavin biosynthesis III (fungi)
Organism: Pseudomonas putida KT2440
4 reactions and 3 genes.

1. R304892D8, EC 3.1.3.-, 3.1.3.104
   5-amino-6-(5-phospho-D-ribitylamino)uracil + H2O → 5-amino-6-(D-ribitylamino)uracil + phosphate  (cytoplasm)
   Genes: ACEK_PSEPK
   Rhea 25197, 25198; KEGG R07280; MetaNetX MNXR96145

2. RAFD42FFA, EC 2.5.1.9
   H(+) + 2 6,7-dimethyl-8-(1-D-ribityl)lumazine → riboflavin + 5-amino-6-(D-ribitylamino)uracil  (cytoplasm)
   Genes: Q88QH8_PSEPK
   Rhea 20772, 20773; KEGG R00066; MetaNetX MNXR103430

3. R6828AD40, EC 2.7.1.26
   riboflavin + ATP → H(+) + FMN + ADP  (cytoplasm)
   Genes: Q88Q93_PSEPK
   Rhea 14357, 14358; KEGG R00549; MetaNetX MNXR103429

4. RBB942DF5, EC 2.7.7.2
   H(+) + FMN + ATP → diphosphate + FAD  (cytoplasm)
   Genes: Q88Q93_PSEPK
   Rhea 17237, 17238; KEGG R00161; MetaNetX MNXR95501

Genes: ACEK_PSEPK, Q88Q93_PSEPK, Q88QH8_PSEPK